One subsystem of AGORA2 Carnobacterium maltaricum LMA28, a genome-scale metabolic model of Carnobacterium maltaricum LMA28, version 2.01: 11 reactions and 13 genes.
Reactions are grouped by the subsystem they have in other AGORA2 strains.

reaction | equation | compartment | EC | gene rule | PMID
Alanine glyoxylate aminotransferase (irreversible) | L-alanine + glyoxylate → Glycine + Pyruvate | cytoplasm | 2.6.1.44 | BN424_RS08055 and BN424_RS08055 | -
Alanine dehydrogenase (EC 1.4.1.1) | L-alanine + H2O + NAD+ ⇌ H+ + NADH + Ammonium + Pyruvate | cytoplasm | 1.4.1.1 | BN424_RS02455 or BN424_RS04370 | -
Alanine Racemase | L-alanine ⇌ D-alanine | cytoplasm | 5.1.1.1 | BN424_RS02715 | -
D-alanine--D-alanine ligase (EC 6.3.2.4) | 2 D-alanine + ATP → ADP + D-Alanyl-D-alanine + H+ + phosphate | cytoplasm | 6.3.2.4 | - | -
D-Amino acid dehydrogenase | D-alanine + FAD + H2O → FADH2 + Ammonium + Pyruvate | cytoplasm | 1.4.99.1 | BN424_RS14290 | -
Argininosuccinate Lyase | N(omega)-(L-Arginino)succinate ⇌ L-arginine + Fumarate | cytoplasm | 4.3.2.1 | BN424_RS08940 | -
Argininosuccinate Synthase | L-aspartate + ATP + L-citrulline → AMP + N(omega)-(L-Arginino)succinate + H+ + Diphosphate | cytoplasm | 6.3.4.5 | BN424_RS08945 | -
Asparagine Synthase (Glutamine-Hydrolysing) | L-aspartate + ATP + L-glutamine + H2O → AMP + L-asparagine + L-glutamate + H+ + Diphosphate | cytoplasm | 6.3.5.4 | BN424_RS11300 | -
L-Asparagine Amidohydrolase / Cyanoamino Acid Metabolism / Nitrogen Metabolism Ec:3.5.1.1 Ec:3.5.1.38 | L-asparagine + H2O → L-aspartate + Ammonium | cytoplasm | 3.5.1.38 | BN424_RS02295 | -
asparagine synthetase | L-aspartate + ATP + Ammonium → AMP + L-asparagine + H+ + Diphosphate | cytoplasm | 6.3.1.1 | BN424_RS13705 | -
Aspartate Transaminase | 2-Oxoglutarate + L-aspartate ⇌ L-glutamate + Oxaloacetate | cytoplasm | 2.6.1.1 | BN424_RS01425 or BN424_RS09335 or BN424_RS07285 | -

Subsystem: Alanine and aspartate metabolism